ABC transporters - Helicobacter pylori UM066
KEGG pathway hpyu02010
Organism: Helicobacter pylori UM066 (Prokaryotes > Bacteria > Campylobacterota > Helicobacter)
Derived from the reference map by orthology, which does not show that the pathway is active here.
Class: Environmental Information Processing > Membrane transport

The ATP-binding cassette (ABC) transporters form one of the largest known protein families, and are widespread in bacteria, archaea, and eukaryotes. They couple ATP hydrolysis to active transport of a wide variety of substrates such as ions, sugars, lipids, sterols, peptides, proteins, and drugs. The structure of a prokaryotic ABC transporter usually consists of three components; typically two integral membrane proteins each having six transmembrane segments, two peripheral proteins that bind and hydrolyze ATP, and a periplasmic (or lipoprotein) substrate-binding protein. Many of the genes for the three components form operons as in fact observed in many bacterial and archaeal genomes. On the other hand, in a typical eukaryotic ABC transporter, the membrane spanning protein and the ATP-binding protein are fused, forming a multi-domain protein with the membrane-spanning domain (MSD) and the nucleotide-binding domain (NBD).

Interactions and regulation (reference wiring, genes placed by orthology):
Key: -> activation, -| inhibition, => induced expression, =| repressed expression, --- binding, -+- dissociation, ..> indirect effect, -/- lost interaction, ... state change.
Molybdate is linked to K751_09325 [modC] (relation type not given)
L-Cystine is linked to the complex of K751_02755 [tcyB] + K751_02750 [tcyA] (relation type not given)
Lipopolysaccharide is linked to the complex of K751_04220 [lptB] + K751_00280 [lptG] + K751_02195 [lptF] (relation type not given)
Betaine/Choline/L-Proline is linked to the complex of K751_04815 [opuA] + K751_04810 [opuC] (relation type not given)
D-Methionine is linked to the complex of K751_07835 [metN] + K751_07830 [metI] + K751_07895 [metQ] (relation type not given)
Dipeptide/Heme/5-Aminolevulinate is linked to the complex of K751_05930 [dppF] + K751_05940 [dppC] + K751_05945 [dppB] + K751_05950 [dppA] (relation type not given)
Phospholipid is linked to the complex of K751_00450 [mlaF] + K751_00445 [mlaE] + K751_00455 [mlaD] (relation type not given)

Genes:
K751_09325: molybdenum ABC transporter ATP-binding protein [K02017; EC 7.3.2.5]
K751_04810: osmoprotection protein [K05845, K05846]
K751_04815: osmoprotection ATP-binding protein [K05847; EC 7.6.2.9]
K751_00455: glycoside hydrolase family 43 [K02067]
K751_00445: ABC transporter [K02066]
K751_00450: sulfate ABC transporter ATP-binding protein [K02065]
K751_02750: amino acid ABC transporter substrate-binding protein [K02424]
K751_02755: cysteine ABC transporter permease [K10009]
K751_07895: ABC transporter substrate-binding protein [K02073]
K751_07830: ABC transporter permease [K02072]
K751_07835: methionine ABC transporter ATP-binding protein [K02071]
K751_05950: peptide ABC transporter substrate-binding protein [K12368]
K751_05945: peptide ABC transporter permease [K12369]
K751_05940: diguanylate cyclase [K12370]
K751_05930: ABC transporter ATP-binding protein [K12372]
K751_01350: peptide ABC transporter substrate-binding protein [K13893]
K751_01355: microcin ABC transporter permease [K13894]
K751_06180: ABC transporter permease [K13895]
K751_06185: peptide ABC transporter ATP-binding protein [K13896]
K751_02195: permease [K07091]
K751_00280: permease [K11720]
K751_04220: ABC transporter [K06861; EC 7.5.2.5]
K751_04395: cell division protein FtsX [K09811]
K751_04390: ABC transporter ATP-binding protein [K09812]
K751_05625: ABC transporter permease [K11085; EC 7.5.2.6]
